MAG1 (Sahak212/metabolic_models): putrescine degradation IV
Organism: an organism or community that the file does not name
3 reactions and 2 genes.

1. 3-aminopropanal:NAD+ oxidoreductase, EC 1.2.1.3, 1.1.1.70
   2 H+ + NADH + beta-Alanine <-> H2O + NAD + 3-Aminopropanal  (cytosol)
   Genes: gnl_Prokka_MAG1_2_1930225_1931640

2. 4-aminobutanal:NAD+ 1-oxidoreductase, EC 1.2.1.3, 1.1.1.70
   H2O + NAD + 4-Aminobutanal -> 2 H+ + NADH + GABA  (cytosol)
   Genes: gnl_Prokka_MAG1_2_1930225_1931640

3. 1-pyrroline dehydrogenase, EC 1.2.1.19, 1.5.1.35
   2 H2O + NAD + 1-Pyrroline -> 2 H+ + NADH + GABA  (cytosol)
   Genes: gnl_Prokka_MAG1_2_1930216_1931697